A KEGG organism pathway
Organism: Treponema pallidum subsp. pertenue Gauthier (Prokaryotes > Bacteria > Spirochaetota > Treponema)
Projected from a reference pathway through KEGG orthologs, so not all of it need apply to this organism.

Reaction sequence 1
(1) ADP => dADP. dADP + Thioredoxin disulfide + H2O <=> Thioredoxin + ADP (R02017, EC 1.17.4.1). Catalysed by ribonucleoside-diphosphate reductase alpha chain: nrdA (TPEGAU_1008); ribonucleoside-diphosphate reductase beta chain: nrdB (TPEGAU_0053).
(2) dADP <=> dATP. ATP + dADP <=> ADP + dATP (R01137, EC 2.7.4.6). Catalysed by nucleoside-diphosphate kinase: ndk (TPEGAU_1010).
(3) New starting compound: GDP => dGDP. dGDP + Thioredoxin disulfide + H2O <=> GDP + Thioredoxin (R02019, EC 1.17.4.1). Catalysed by ribonucleoside-diphosphate reductase alpha chain: nrdA; ribonucleoside-diphosphate reductase beta chain: nrdB.
(4) dGDP <=> dGTP. ATP + dGDP <=> ADP + dGTP (R01857, EC 2.7.4.6). Catalysed by nucleoside-diphosphate kinase: ndk.
(5) New starting compound: CDP => dCDP. dCDP + Thioredoxin disulfide + H2O <=> Thioredoxin + CDP (R02024, EC 1.17.4.1). Catalysed by ribonucleoside-diphosphate reductase alpha chain: nrdA; ribonucleoside-diphosphate reductase beta chain: nrdB.
(6) dCDP => dCTP. ATP + dCDP <=> ADP + dCTP (R02326, EC 2.7.4.6). Catalysed by nucleoside-diphosphate kinase: ndk.
(7) New starting compound: UDP => dUDP. dUDP + Thioredoxin disulfide + H2O <=> Thioredoxin + UDP (R02018, EC 1.17.4.1). Catalysed by ribonucleoside-diphosphate reductase alpha chain: nrdA; ribonucleoside-diphosphate reductase beta chain: nrdB.
(8) dUDP => dUTP. ATP + dUDP <=> ADP + dUTP (R02331, EC 2.7.4.6). Catalysed by nucleoside-diphosphate kinase: ndk.

Reaction sequence 2 (genes listed for only part of it)
(1) GMP => Guanosine. GMP + H2O <=> Guanosine + Orthophosphate (R01227, EC 3.1.3.5). Catalysed by 5'/3'-nucleotidase: surE (TPEGAU_0419); 5'-nucleotidase / UDP-sugar diphosphatase: ushA (TPEGAU_0104).
(2) Guanosine <=> Guanine. Guanosine + Orthophosphate <=> Guanine + alpha-D-Ribose 1-phosphate (R02147, EC 2.4.2.1). Catalysed by purine-nucleoside phosphorylase: deoD (TPEGAU_0734).
(3) Guanine => Xanthine. Reaction R01676. No gene is listed for this step.
(4) Xanthine => Urate. Xanthine + NAD+ + H2O <=> Urate + NADH + H+ (R02103, EC 1.17.1.4). Catalysed by xanthine dehydrogenase large subunit: coxL (TPEGAU_0079).

Reaction sequence 3 (genes listed for only part of it)
(1) IMP => N6-(1,2-Dicarboxyethyl)-AMP. Reaction R01135. No gene is listed for this step.
(2) N6-(1,2-Dicarboxyethyl)-AMP => AMP. Reaction R01083. No gene is listed for this step.
(3) AMP <=> ADP. ATP + AMP <=> 2 ADP (R00127, EC 2.7.4.3). Catalysed by adenylate kinase: adk (TPEGAU_0595).
(4) ADP <=> ATP. ATP + NDP <=> ADP + Nucleoside triphosphate (R00331, EC 2.7.4.6). Catalysed by nucleoside-diphosphate kinase: ndk.

Further reactions
- IMP => Inosine. IMP + H2O <=> Inosine + Orthophosphate (R01126, EC 3.1.3.5). Catalysed by 5'/3'-nucleotidase: surE; 5'-nucleotidase / UDP-sugar diphosphatase: ushA.
- AMP => Adenosine. AMP + H2O <=> Adenosine + Orthophosphate (R00183, EC 3.1.3.5). Catalysed by 5'/3'-nucleotidase: surE; 5'-nucleotidase / UDP-sugar diphosphatase: ushA.
- Inosine <=> Hypoxanthine. Inosine + Orthophosphate <=> Hypoxanthine + alpha-D-Ribose 1-phosphate (R01863, EC 2.4.2.1). Catalysed by purine-nucleoside phosphorylase: deoD.
- Hypoxanthine => Xanthine. Hypoxanthine + NAD+ + H2O <=> Xanthine + NADH + H+ (R01768, EC 1.17.1.4). Catalysed by xanthine dehydrogenase large subunit: coxL.
- GDP <=> GTP. ATP + GDP <=> ADP + GTP (R00330, EC 2.7.4.6). Catalysed by nucleoside-diphosphate kinase: ndk.
- D-Ribose 5-phosphate => 5-Phospho-alpha-D-ribose 1-diphosphate. ATP + D-Ribose 5-phosphate <=> AMP + 5-Phospho-alpha-D-ribose 1-diphosphate (R01049, EC 2.7.6.1). Catalysed by ribose-phosphate pyrophosphokinase: prs (TPEGAU_0294).
- 1-(5'-Phosphoribosyl)-5-amino-4-imidazolecarboxamide <=> 5-Amino-4-imidazolecarboxyamide. 1-(5'-Phosphoribosyl)-5-amino-4-imidazolecarboxamide + Diphosphate <=> 5-Amino-4-imidazolecarboxyamide + 5-Phospho-alpha-D-ribose 1-diphosphate (R04378, EC 2.4.2.7). Catalysed by adenine phosphoribosyltransferase: apt (TPEGAU_1039).
- Adenine <=> Deoxyadenosine. Deoxyadenosine + Orthophosphate <=> Adenine + 2-Deoxy-D-ribose 1-phosphate (R02557, EC 2.4.2.1). Catalysed by purine-nucleoside phosphorylase: deoD.
- dAMP <=> dADP. ATP + dAMP <=> ADP + dADP (R01547, EC 2.7.4.3). Catalysed by adenylate kinase: adk.
- dAMP <=> Deoxyadenosine. dAMP + H2O <=> Deoxyadenosine + Orthophosphate (R02088, EC 3.1.3.5). Catalysed by 5'/3'-nucleotidase: surE; 5'-nucleotidase / UDP-sugar diphosphatase: ushA.
- Deoxyinosine <=> Hypoxanthine. Deoxyinosine + Orthophosphate <=> Hypoxanthine + 2-Deoxy-D-ribose 1-phosphate (R02748, EC 2.4.2.1). Catalysed by purine-nucleoside phosphorylase: deoD.
- AMP <=> Adenine. AMP + Diphosphate <=> Adenine + 5-Phospho-alpha-D-ribose 1-diphosphate (R00190, EC 2.4.2.7). Catalysed by adenine phosphoribosyltransferase: apt.
- Adenosine <=> Adenine. Adenosine + Orthophosphate <=> Adenine + alpha-D-Ribose 1-phosphate (R01561, EC 2.4.2.1). Catalysed by purine-nucleoside phosphorylase: deoD.
- Xanthosine 5'-phosphate => Xanthosine. Xanthosine 5'-phosphate + H2O <=> Xanthosine + Orthophosphate (R02719, EC 3.1.3.5). Catalysed by 5'/3'-nucleotidase: surE; 5'-nucleotidase / UDP-sugar diphosphatase: ushA.
- Xanthosine <=> Xanthine. Xanthosine + Orthophosphate <=> Xanthine + alpha-D-Ribose 1-phosphate (R02297, EC 2.4.2.1). Catalysed by purine-nucleoside phosphorylase: deoD.
- ATP => 3',5'-Cyclic AMP. ATP <=> 3',5'-Cyclic AMP + Diphosphate (R00089, EC 4.6.1.1). Catalysed by adenylate cyclase: TPEGAU_0485.
- dGTP => dGMP. dGTP + H2O <=> dGMP + Diphosphate (R01855, EC 3.6.1.-). Catalysed by XTP/dITP diphosphohydrolase: TPEGAU_0438.
- dGMP <=> Deoxyguanosine. dGMP + H2O <=> Deoxyguanosine + Orthophosphate (R01968, EC 3.1.3.5). Catalysed by 5'/3'-nucleotidase: surE; 5'-nucleotidase / UDP-sugar diphosphatase: ushA.
- dZDP => dZTP. dZDP + ATP <=> dZTP + ADP (R12853, EC 2.7.4.6). Catalysed by nucleoside-diphosphate kinase: ndk.
- Deoxyguanosine <=> Guanine. Deoxyguanosine + Orthophosphate <=> Guanine + 2-Deoxy-D-ribose 1-phosphate (R01969, EC 2.4.2.1). Catalysed by purine-nucleoside phosphorylase: deoD.
- GTP => 3',5'-Cyclic GMP. GTP <=> 3',5'-Cyclic GMP + Diphosphate (R00434, EC 4.6.1.1). Catalysed by adenylate cyclase: TPEGAU_0485.
- IDP <=> ITP. ATP + IDP <=> ADP + ITP (R00722, EC 2.7.4.6). Catalysed by nucleoside-diphosphate kinase: ndk.
- ITP => IMP. ITP + H2O <=> IMP + Diphosphate (R00720, EC 3.6.1.66). Catalysed by XTP/dITP diphosphohydrolase: TPEGAU_0438.
- ADP-ribose => D-Ribose 5-phosphate. ADP-ribose + H2O <=> AMP + D-Ribose 5-phosphate (R01054, EC 3.6.1.13, 3.6.1.-). Catalysed by ADP-ribose diphosphatase: nudE (TPEGAU_0731).
- alpha-D-Ribose 1-phosphate <=> D-Ribose 5-phosphate (R01057, EC 5.4.2.2). Catalysed by phosphoglucomutase: TPEGAU_0642.
- XTP => Xanthosine 5'-phosphate. XTP + H2O <=> Xanthosine 5'-phosphate + Diphosphate (R02720, EC 3.6.1.66). Catalysed by XTP/dITP diphosphohydrolase: TPEGAU_0438.
- dIDP <=> dITP. ATP + dIDP <=> ADP + dITP (R03530, EC 2.7.4.6). Catalysed by nucleoside-diphosphate kinase: ndk.
- dITP => 2'-Deoxyinosine 5'-phosphate. dITP + H2O <=> 2'-Deoxyinosine 5'-phosphate + Diphosphate (R03531, EC 3.6.1.66). Catalysed by XTP/dITP diphosphohydrolase: TPEGAU_0438.
- 3'-AMP => Adenosine. 3'-AMP + H2O <=> Adenosine + Orthophosphate (R01562, EC 3.1.3.6). Catalysed by 5'/3'-nucleotidase: surE.
- Guanosine 3'-phosphate => Guanosine. Guanosine 3'-phosphate + H2O <=> Guanosine + Orthophosphate (R02148, EC 3.1.3.6). Catalysed by 5'/3'-nucleotidase: surE.

Name of this pathway: Purine metabolism - Treponema pallidum subsp. pertenue Gauthier
KEGG pathway tpg00230
Class: Metabolism > Nucleotide metabolism

Modules complete in this genome
- Deoxyribonucleotide biosynthesis, ADP/GDP/CDP/UDP => dATP/dGTP/dCTP/dUTP (M00053)
- PRPP biosynthesis, ribose-5P => PRPP (M00005)
